One subsystem of 260223_iJN1463_updated_6 (AzizBenA/iJN1463_plastic_producer), a genome-scale metabolic model of Pseudomonas putida KT2440: 5 reactions and 5 genes.
The model file names no subsystems; reactions are grouped by the subsystem or pathway that their identifiers have in BiGG, VMH, KEGG or MetaCyc, so a group may be only a fragment of its pathway.

- 2,5-diketo-D-gluconate + H+ + NADPH -> 2-Dehydro-D-gluconate + NADP+ in the cytosol. 2 5 diketo D gluconate reductase, encoded by dkgB [PP_2368].
- D-Galacturonate + H2O + NAD+ <-> D-Galactarate + 2 H+ + NADH in the cytosol. Galacturonate dehydrogenase, encoded by udh [PP_1171].
- D-Glucuronate + H2O + NAD+ <-> D-Glucarate + 2 H+ + NADH in the cytosol. Glucoronate dehydrogenase, encoded by udh [PP_1171].
- 5-Dehydro-4-deoxy-D-glucarate + H+ -> 2 5 Dioxopentanoate + CO2 + H2O in the cytosol. 5 dehydro 4 deoxyglucarate dehydratase   decarboxylating, encoded by kdgD [PP_3599].
- 2 5 Dioxopentanoate + H2O + NADP+ <-> 2-Oxoglutarate + 2 H+ + NADPH in the cytosol. Ketoglutarate semialdehyde dehydrogenase, encoded by PP_3602 or PP_1256.

Subsystem: Alternate Carbon, Ascorbate and Aldarate Metabolism